Propanoate metabolism in [Clostridium] sp. CAG:448 (metagenomic species pangenome msp_0540)
Subsystem of Gut microbiome atlas model msp_0540, a genome-scale metabolic model of [Clostridium] sp. CAG:448 (metagenomic species pangenome msp_0540). It holds 7 reactions.
The model file names no subsystems; reactions are grouped by the subsystem or pathway that their identifiers have in BiGG, VMH, KEGG or MetaCyc, so a group may be only a fragment of its pathway.

1. 2-Hydroxybutyrate:NAD+ oxidoreductase, EC 1.1.1.27
   NADH + H+ + 2-Oxobutyrate => NAD + 2-Hydroxybutyrate  (cytosol)

2. Glycerone-phosphate phospho-lyase, EC 4.2.3.3
   Glycerone-phosphate => Phosphate + H+ + 2-Oxopropanal  (cytosol)

3. Propane-1,2-diol:NAD+ oxidoreductase, EC 1.1.1.77
   NADH + H+ + L-Lactaldehyde => NAD + 1,2-Propanediol  (cytosol)

4. Propane-1,3-diol:NAD+ 1-oxidoreductase, EC 1.1.1.202
   NADH + H+ + Propanal => NAD + Optal  (cytosol)

5. Acetyl-CoA:formate C-acetyltransferase, EC 2.3.1.54
   CoA + 2-Oxobutyrate => Formate + Propionyl-CoA  (cytosol)

6. acetyl-CoA:phosphate acetyltransferase, EC 2.3.1.8
   Phosphate + H+ + Propionyl-CoA <=> CoA + Propionyl phosphate  (cytosol)

7. ATP:acetate phosphotransferase, EC 2.7.2.1, 2.7.2.15
   ADP + Propionyl phosphate => ATP + H+ + Propionate  (cytosol)